Glutathione metabolism in Homo sapiens
Subsystem of model (MSBIDynamics/HMPV-Host-VBOF), a genome-scale metabolic model of Homo sapiens. It holds 7 reactions and 13 genes.
The model file names no subsystems; reactions are grouped by the subsystem or pathway that their identifiers have in BiGG, VMH, KEGG or MetaCyc, so a group may be only a fragment of its pathway.

1. Glutathione peridoxase (GTHPi), EC 1.11.1.9
   2 Reduced glutathione + Hydrogen peroxide ⇌ Oxidized glutathione + 2 H2O  (cytosol)
   Genes: PRDX1 or PRDX1 or GPX1 or PRDX1 or GPX4 or PRDX2 or GPX1 or GPX2 or PRDX2 or PRDX2
   Rhea 16833, 16836; KEGG R00274; MetaNetX MNXR100446

2. Glutathione peroxidase (GTHPe), EC 1.11.1.9
   2 Reduced glutathione + Hydrogen peroxide ⇌ Oxidized glutathione + 2 H2O  (extracellular space)
   Genes: GPX6 or GPX3
   Rhea 16833, 16836; KEGG R00274; MetaNetX MNXR100446

3. Glutathione peroxidase  mitochondria (GTHPm), EC 1.11.1.9
   2 Reduced glutathione + Hydrogen peroxide ⇌ Oxidized glutathione + 2 H2O  (mitochondria)
   Genes: GPX4 or PRDX3 or PRDX3
   Rhea 16833, 16836; KEGG R00274; MetaNetX MNXR100446

4. Alanyl aminopeptidase (cys-gly) (e) (AMPTASECGe), EC 3.4.11.2, 3.4.13.18, 3.4.11.23, 3.4.11.1, 3.4.13.-
   Cys Gly + H2O → L-Cysteine + Glycine  (extracellular space)
   Genes: ANPEP
   Rhea 28786, 28785; KEGG R00899; MetaNetX MNXR95828

5. Gamma-glutamylcyclotransferase (GGLUCT)
   5 L Glutamyl L alanine [extracellular space] → 5-Oxoproline [cytosol] + L-Alanine [cytosol]
   Genes: GGCT
   MetaNetX MNXR143124

6. 5-Oxoproline amidohydrolase (ATP-hydrolysing) (ir) (OPAH), EC 3.5.2.9
   5-Oxoproline + ATP + 2 H2O → ADP + L-Glutamate + H+ + Phosphate  (cytosol)
   Genes: OPLAH
   Rhea 10348, 10349; KEGG R00251; MetaNetX MNXR138674

7. G-glutamyltransferase (e) (GTMLTe)
   L-Alanine [cytosol] + Reduced glutathione [cytosol] → Cys Gly [extracellular space] + 5 L Glutamyl L alanine [extracellular space]
   Genes: GGT1 or GGT1 or GGT3P or GGT1
   MetaNetX MNXR100452

Genes: ANPEP, GGCT, PRDX1, GPX1, GPX4, PRDX2, GPX2, GPX6, GPX3, PRDX3, GGT1, GGT3P, OPLAH